# Glycolysis / Gluconeogenesis - Geobacillus sp. Y4.1MC1
KEGG pathway gmc00010
Organism: Geobacillus sp. Y4.1MC1 (Prokaryotes > Bacteria > Bacilli > Geobacillus)
Projected from a reference pathway through KEGG orthologs, so not all of it need apply to this organism.
Class: Metabolism > Carbohydrate metabolism

Glycolysis is the process of converting glucose into pyruvate and generating small amounts of ATP (energy) and NADH (reducing power). It is a central pathway that produces important precursor metabolites: six-carbon compounds of glucose-6P and fructose-6P and three-carbon compounds of glycerone-P, glyceraldehyde-3P, glycerate-3P, phosphoenolpyruvate, and pyruvate. Acetyl-CoA, another important precursor metabolite, is produced by oxidative decarboxylation of pyruvate. When the enzyme genes of this pathway are examined in completely sequenced genomes, the reaction steps of three-carbon compounds from glycerone-P to pyruvate form a conserved core module, which is found in almost all organisms and which sometimes contains operon structures in bacterial genomes. Gluconeogenesis is a synthesis pathway of glucose from noncarbohydrate precursors. It is essentially a reversal of glycolysis with minor variations of alternative paths.

Glycolysis (Embden-Meyerhof pathway), glucose => pyruvate (module M00001, complete in this genome):
Step 1: alpha-D-Glucose => alpha-D-Glucose 6-phosphate. ATP + alpha-D-Glucose <=> ADP + alpha-D-Glucose 6-phosphate (R01786, EC 2.7.1.2). Catalysed by glucokinase: GY4MC1_1122.
Step 2: alpha-D-Glucose 6-phosphate <=> D-Fructose 6-phosphate (R13199, EC 5.3.1.9). Catalysed by glucose-6-phosphate isomerase: GY4MC1_0562, GY4MC1_3102.
Step 3: D-Fructose 6-phosphate => D-Fructose 1,6-bisphosphate. ATP + D-Fructose 6-phosphate <=> ADP + D-Fructose 1,6-bisphosphate (R00756, EC 2.7.1.11). Catalysed by 6-phosphofructokinase 1: GY4MC1_0828.
Step 4: D-Fructose 1,6-bisphosphate <=> Glycerone phosphate + D-Glyceraldehyde 3-phosphate (R01068, EC 4.1.2.13). Catalysed by fructose-bisphosphate aldolase, class II: GY4MC1_3729, GY4MC1_2169, GY4MC1_2538.
Step 5: Glycerone phosphate <=> D-Glyceraldehyde 3-phosphate. D-Glyceraldehyde 3-phosphate <=> Glycerone phosphate (R01015, EC 5.3.1.1). Catalysed by triosephosphate isomerase (TIM): GY4MC1_0416.
Step 6: D-Glyceraldehyde 3-phosphate <=> 3-Phospho-D-glyceroyl phosphate. D-Glyceraldehyde 3-phosphate + Orthophosphate + NAD+ <=> 3-Phospho-D-glyceroyl phosphate + NADH + H+ (R01061, EC 1.2.1.12, 1.2.1.59). Catalysed by glyceraldehyde 3-phosphate dehydrogenase (phosphorylating): GY4MC1_0414; glyceraldehyde-3-phosphate dehydrogenase (NAD(P)+) (phosphorylating): GY4MC1_0841. Alternatively: D-Glyceraldehyde 3-phosphate + Orthophosphate + NADP+ <=> 3-Phospho-D-glyceroyl phosphate + NADPH + H+ (R01063, EC 1.2.1.59). Catalysed by glyceraldehyde-3-phosphate dehydrogenase (NAD(P)+) (phosphorylating): GY4MC1_0841.
Step 7: 3-Phospho-D-glyceroyl phosphate <=> 3-Phospho-D-glycerate. ATP + 3-Phospho-D-glycerate <=> ADP + 3-Phospho-D-glyceroyl phosphate (R01512, EC 2.7.2.3). Catalysed by phosphoglycerate kinase: GY4MC1_0415.
Step 8: 3-Phospho-D-glycerate <=> 2-Phospho-D-glycerate. 2-Phospho-D-glycerate <=> 3-Phospho-D-glycerate (R01518, EC 5.4.2.12). Catalysed by 2,3-bisphosphoglycerate-independent phosphoglycerate mutase: GY4MC1_0417.
Step 9: 2-Phospho-D-glycerate <=> Phosphoenolpyruvate. 2-Phospho-D-glycerate <=> Phosphoenolpyruvate + H2O (R00658, EC 4.2.1.11). Catalysed by enolase 1/2/3: GY4MC1_0418.
Step 10: Phosphoenolpyruvate => Pyruvate. ATP + Pyruvate <=> ADP + Phosphoenolpyruvate (R00200, EC 2.7.1.40). Catalysed by pyruvate kinase: GY4MC1_0829.

Gluconeogenesis, oxaloacetate => fructose-6P (module M00003, complete in this genome):
Step 1: Oxaloacetate => Phosphoenolpyruvate. ATP + Oxaloacetate <=> ADP + Phosphoenolpyruvate + CO2 (R00341, EC 4.1.1.49). Catalysed by phosphoenolpyruvate carboxykinase (ATP): GY4MC1_0743.
Step 2: Phosphoenolpyruvate <=> 2-Phospho-D-glycerate. Reaction R00658 (GY4MC1_0418), as in step 9 of module M00001.
Step 3: 2-Phospho-D-glycerate <=> 3-Phospho-D-glycerate. Reaction R01518 (GY4MC1_0417), as in step 8 of module M00001.
Step 4: 3-Phospho-D-glycerate <=> 3-Phospho-D-glyceroyl phosphate. Reaction R01512 (GY4MC1_0415), as in step 7 of module M00001.
Step 5: 3-Phospho-D-glyceroyl phosphate <=> D-Glyceraldehyde 3-phosphate. Reaction R01061 (GY4MC1_0414, GY4MC1_0841), as in step 6 of module M00001. Alternatively: Reaction R01063 (GY4MC1_0841), as in step 6 of module M00001.
Step 6: D-Glyceraldehyde 3-phosphate <=> Glycerone phosphate. Reaction R01015 (GY4MC1_0416), as in step 5 of module M00001.
Step 7: Glycerone phosphate + D-Glyceraldehyde 3-phosphate <=> D-Fructose 1,6-bisphosphate. Reaction R01068 (GY4MC1_3729, GY4MC1_2169, GY4MC1_2538), as in step 4 of module M00001.
Step 8: D-Fructose 1,6-bisphosphate => D-Fructose 6-phosphate. D-Fructose 1,6-bisphosphate + H2O <=> D-Fructose 6-phosphate + Orthophosphate (R00762, EC 3.1.3.11). Catalysed by fructose-1,6-bisphosphatase II: GY4MC1_2539, GY4MC1_3726.

Pyruvate oxidation, pyruvate => acetyl-CoA (module M00307, complete in this genome):
Step 1: Pyruvate + Thiamin diphosphate => 2-(alpha-Hydroxyethyl)thiamine diphosphate. Pyruvate + Thiamin diphosphate <=> 2-(alpha-Hydroxyethyl)thiamine diphosphate + CO2 (R00014, EC 1.2.4.1). Catalysed by pyruvate dehydrogenase E1 component subunit alpha: GY4MC1_0223, GY4MC1_2841; pyruvate dehydrogenase E1 component subunit beta: GY4MC1_2840, GY4MC1_0224.
Step 2: 2-(alpha-Hydroxyethyl)thiamine diphosphate + Enzyme N6-(lipoyl)lysine <=> [Dihydrolipoyllysine-residue acetyltransferase] S-acetyldihydrolipoyllysine + Thiamin diphosphate (R03270, EC 1.2.4.1). Catalysed by pyruvate dehydrogenase E1 component subunit alpha: GY4MC1_0223, GY4MC1_2841; pyruvate dehydrogenase E1 component subunit beta: GY4MC1_2840, GY4MC1_0224.
Step 3: [Dihydrolipoyllysine-residue acetyltransferase] S-acetyldihydrolipoyllysine <=> Acetyl-CoA + Enzyme N6-(dihydrolipoyl)lysine. Acetyl-CoA + Enzyme N6-(dihydrolipoyl)lysine <=> CoA + [Dihydrolipoyllysine-residue acetyltransferase] S-acetyldihydrolipoyllysine (R02569, EC 2.3.1.12). Catalysed by pyruvate dehydrogenase E2 component (dihydrolipoyllysine-residue acetyltransferase): GY4MC1_2429, GY4MC1_2278, GY4MC1_2839, GY4MC1_0222.
  Alternative to steps 1-3: Pyruvate => Acetyl-CoA. Pyruvate + CoA + NAD+ <=> Acetyl-CoA + CO2 + NADH + H+ (R00209, EC 1.2.1.104). Catalysed by pyruvate dehydrogenase E1 component subunit alpha: GY4MC1_0223, GY4MC1_2841; pyruvate dehydrogenase E1 component subunit beta: GY4MC1_2840, GY4MC1_0224; dihydrolipoyl dehydrogenase: GY4MC1_2838, GY4MC1_1198, GY4MC1_1506; pyruvate dehydrogenase E2 component (dihydrolipoyllysine-residue acetyltransferase): GY4MC1_2429, GY4MC1_2278, GY4MC1_2839, GY4MC1_0222. Alternatively: 2 Reduced ferredoxin + Acetyl-CoA + CO2 + 2 H+ <=> 2 Oxidized ferredoxin + Pyruvate + CoA (R01196, EC 1.2.7.11). Catalysed by 2-oxoglutarate/2-oxoacid ferredoxin oxidoreductase subunit alpha: GY4MC1_2600; 2-oxoglutarate/2-oxoacid ferredoxin oxidoreductase subunit beta: GY4MC1_2599.
Step 4: Enzyme N6-(dihydrolipoyl)lysine <=> Enzyme N6-(lipoyl)lysine. Enzyme N6-(dihydrolipoyl)lysine + NAD+ <=> Enzyme N6-(lipoyl)lysine + NADH + H+ (R07618, EC 1.8.1.4). Catalysed by dihydrolipoyl dehydrogenase: GY4MC1_2838, GY4MC1_1198, GY4MC1_1506.

Further reactions:
  alpha-D-Glucose <=> beta-D-Glucose (R01602, EC 5.1.3.3). Catalysed by aldose 1-epimerase: GY4MC1_2188.
  beta-D-Glucose => beta-D-Glucose 6-phosphate. ATP + beta-D-Glucose <=> ADP + beta-D-Glucose 6-phosphate (R01600, EC 2.7.1.2). Catalysed by glucokinase: GY4MC1_1122.
  alpha-D-Glucose 6-phosphate <=> beta-D-Glucose 6-phosphate (R02739, EC 5.3.1.9). Catalysed by glucose-6-phosphate isomerase: GY4MC1_0562, GY4MC1_3102.
  alpha-D-Glucose 6-phosphate <=> beta-D-Fructose 6-phosphate (R02740, EC 5.3.1.9). Catalysed by glucose-6-phosphate isomerase: GY4MC1_0562, GY4MC1_3102.
  Acetate => Acetyl-CoA. ATP + Acetate + CoA <=> AMP + Diphosphate + Acetyl-CoA (R00235, EC 6.2.1.1). Catalysed by acetyl-CoA synthetase: GY4MC1_0798, GY4MC1_0810, GY4MC1_0787, GY4MC1_2262.
  Acetaldehyde <=> Acetate. Acetaldehyde + NAD+ + H2O <=> Acetate + NADH + H+ (R00710, EC 1.2.1.3). Catalysed by aldehyde dehydrogenase (NAD+): GY4MC1_2949, GY4MC1_1491.
  Acetaldehyde <=> Acetate. Acetaldehyde + NADP+ + H2O <=> Acetate + NADPH + H+ (R00711, EC 1.2.1.-). Catalysed by aldehyde dehydrogenase: GY4MC1_0254.
  (S)-Lactate <=> Pyruvate. (S)-Lactate + NAD+ <=> Pyruvate + NADH + H+ (R00703, EC 1.1.1.27). Catalysed by L-lactate dehydrogenase: GY4MC1_3298.
  Ethanol <=> Acetaldehyde. Ethanol + NAD+ <=> Acetaldehyde + NADH + H+ (R00754, EC 1.1.1.1). Catalysed by acetaldehyde dehydrogenase / alcohol dehydrogenase: GY4MC1_3793; alcohol dehydrogenase, propanol-preferring: GY4MC1_3092, GY4MC1_3718, GY4MC1_2900.
  D-Glucose 1-phosphate <=> alpha-D-Glucose 6-phosphate (R00959, EC 5.4.2.2). Catalysed by phosphoglucomutase: GY4MC1_3235; phosphomannomutase / phosphoglucomutase: GY4MC1_1992.
  D-Glucose => alpha-D-Glucose 6-phosphate. Protein N(pi)-phospho-L-histidine + D-Glucose <=> Protein histidine + alpha-D-Glucose 6-phosphate (R02738, EC 2.7.1.199). Catalysed by sugar PTS system EIIA component: GY4MC1_3776, GY4MC1_3428; glucose PTS system EIICBA or EIICB component: GY4MC1_2878.
  Salicin => Salicin 6-phosphate. Protein N(pi)-phospho-L-histidine + Salicin <=> Protein histidine + Salicin 6-phosphate (R04394, EC 2.7.1.-). Catalysed by sugar PTS system EIIA component: GY4MC1_3776, GY4MC1_3428.
  Salicin 6-phosphate => beta-D-Glucose 6-phosphate. Salicin 6-phosphate + H2O <=> Salicyl alcohol + beta-D-Glucose 6-phosphate (R05134, EC 3.2.1.86). Catalysed by 6-phospho-beta-glucosidase: GY4MC1_1446, GY4MC1_0226, GY4MC1_2155.
  Arbutin => Arbutin 6-phosphate. Protein N(pi)-phospho-L-histidine + Arbutin <=> Protein histidine + Arbutin 6-phosphate (R05132, EC 2.7.1.-). Catalysed by sugar PTS system EIIA component: GY4MC1_3776, GY4MC1_3428.
  Arbutin 6-phosphate => beta-D-Glucose 6-phosphate. Arbutin 6-phosphate + H2O <=> Hydroquinone + beta-D-Glucose 6-phosphate (R05133, EC 3.2.1.86). Catalysed by 6-phospho-beta-glucosidase: GY4MC1_1446, GY4MC1_0226, GY4MC1_2155.

Compounds on the reference map, across all species:
Pyruvate; Acetyl-CoA; D-Glucose; Acetate; Oxaloacetate; Thiamin diphosphate; Phosphoenolpyruvate; Acetaldehyde; D-Fructose 6-phosphate; D-Glucose 1-phosphate; Glycerone phosphate; D-Glyceraldehyde 3-phosphate; (S)-Lactate; 3-Phospho-D-glycerate; beta-D-Glucose; 3-Phospho-D-glyceroyl phosphate; alpha-D-Glucose; D-Fructose 1,6-bisphosphate; Ethanol; 2-Phospho-D-glycerate; alpha-D-Glucose 6-phosphate; 2,3-Bisphospho-D-glycerate; beta-D-Glucose 6-phosphate; Salicin; 2-(alpha-Hydroxyethyl)thiamine diphosphate; Arbutin; Arbutin 6-phosphate; Salicin 6-phosphate; Enzyme N6-(lipoyl)lysine; Enzyme N6-(dihydrolipoyl)lysine; [Dihydrolipoyllysine-residue acetyltransferase] S-acetyldihydrolipoyllysine

Modules complete in this genome:
  Glycolysis, core module involving three-carbon compounds (M00002)
  Gluconeogenesis, oxaloacetate => fructose-6P (M00003)
  Glycolysis (Embden-Meyerhof pathway), glucose => pyruvate (M00001)
  Pyruvate oxidation, pyruvate => acetyl-CoA (M00307)

Related pathways:
  Citrate cycle (TCA cycle); Pentose phosphate pathway; Starch and sucrose metabolism; Pyruvate metabolism; Propanoate metabolism; Carbon fixation by Calvin cycle
